Sulfur cycle - Chlamydia pneumoniae AR39
KEGG pathway cpa01320
Organism: Chlamydia pneumoniae AR39 (Prokaryotes > Bacteria > Chlamydiota > Chlamydia)
Projected from a reference pathway through KEGG orthologs, so not all of it need apply to this organism.
Class: Pathway map

## Reactions
* Sulfite => Hydrogen sulfide. Hydrogen sulfide + 3 NADP+ + 3 H2O <=> Sulfite + 3 NADPH + 3 H+ (R00858, EC 1.8.1.2). Catalysed by sulfite reductase (NADPH) flavoprotein alpha-component: CP_0204.
